Pathway: O-Antigen nucleotide sugar biosynthesis - Burkholderia thailandensis H0587
KEGG pathway btz00541
Organism: Burkholderia thailandensis H0587 (Prokaryotes > Bacteria > Betaproteobacteria > Burkholderia)
Derived from the reference map by orthology, which does not show that the pathway is active here.
Class: Metabolism > Glycan biosynthesis and metabolism

## ADP-LDmanHep biosynthesis, sedoheptulose-7P => ADP-LDmanHep (module M00064, complete in this genome)
Step 1: Sedoheptulose 7-phosphate <=> D-glycero-beta-D-manno-Heptose 7-phosphate (R05645, EC 5.3.1.28). Catalysed by D-sedoheptulose 7-phosphate isomerase: BTL_518.
Step 2: D-glycero-beta-D-manno-Heptose 7-phosphate => D-glycero-beta-D-manno-Heptose 1,7-bisphosphate. ATP + D-glycero-beta-D-manno-Heptose 7-phosphate <=> ADP + D-glycero-beta-D-manno-Heptose 1,7-bisphosphate (R05646, EC 2.7.1.167). Catalysed by D-glycero-beta-D-manno-heptose-7-phosphate kinase: rfaE (BTL_1336).
Step 3: D-glycero-beta-D-manno-Heptose 1,7-bisphosphate => D-glycero-beta-D-manno-Heptose 1-phosphate. D-glycero-beta-D-manno-Heptose 1,7-bisphosphate + H2O <=> D-glycero-beta-D-manno-Heptose 1-phosphate + Orthophosphate (R05647, EC 3.1.3.82). Catalysed by D-glycero-D-manno-heptose 1,7-bisphosphate phosphatase: BTL_3117.
Step 4: D-glycero-beta-D-manno-Heptose 1-phosphate => ADP-D-glycero-beta-D-manno-heptose. ATP + D-glycero-beta-D-manno-Heptose 1-phosphate <=> Diphosphate + ADP-D-glycero-beta-D-manno-heptose (R05644, EC 2.7.7.70). Catalysed by D-glycero-beta-D-manno-heptose 1-phosphate adenylyltransferase: rfaE (BTL_3358).
Step 5: ADP-D-glycero-beta-D-manno-heptose <=> ADP-L-glycero-beta-D-manno-heptose (R05176, EC 5.1.3.20). Catalysed by ADP-L-glycero-D-manno-heptose 6-epimerase: rfaD (BTL_1337).

## CMP-KDO biosynthesis, ribulose-5P => CMP-KDO (module M00063, complete in this genome)
Step 1: D-Ribulose 5-phosphate <=> D-Arabinose 5-phosphate. D-Arabinose 5-phosphate <=> D-Ribulose 5-phosphate (R01530, EC 5.3.1.13). Catalysed by arabinose-5-phosphate isomerase: BTL_1054, BTL_3234.
Step 2: D-Arabinose 5-phosphate => 3-Deoxy-D-manno-octulosonate 8-phosphate. 3-Deoxy-D-manno-octulosonate 8-phosphate + Orthophosphate <=> Phosphoenolpyruvate + D-Arabinose 5-phosphate + H2O (R03254, EC 2.5.1.55). Catalysed by 2-dehydro-3-deoxyphosphooctonate aldolase (KDO 8-P synthase): kdsA (BTL_1052), kdsA (BTL_1598).
Step 3: 3-Deoxy-D-manno-octulosonate 8-phosphate => 3-Deoxy-D-manno-octulosonate. 3-Deoxy-D-manno-octulosonate 8-phosphate + H2O <=> 3-Deoxy-D-manno-octulosonate + Orthophosphate (R03350, EC 3.1.3.45). Catalysed by 3-deoxy-D-manno-octulosonate 8-phosphate phosphatase (KDO 8-P phosphatase): BTL_1053, BTL_3235.
Step 4: 3-Deoxy-D-manno-octulosonate => CMP-3-deoxy-D-manno-octulosonate. CTP + 3-Deoxy-D-manno-octulosonate <=> Diphosphate + CMP-3-deoxy-D-manno-octulosonate (R03351, EC 2.7.7.38). Catalysed by 3-deoxy-manno-octulosonate cytidylyltransferase (CMP-KDO synthetase): kdsB (BTL_2962).

## dTDP-L-Rha biosynthesis, Glc-1P => dTDP-L-Rha (module M00793, complete in this genome)
Step 1: D-Glucose 1-phosphate => dTDP-glucose. dTTP + D-Glucose 1-phosphate <=> Diphosphate + dTDP-glucose (R02328, EC 2.7.7.24). Catalysed by glucose-1-phosphate thymidylyltransferase: rfbA (BTL_1143).
Step 2: dTDP-glucose => dTDP-4-oxo-6-deoxy-D-glucose. dTDP-glucose <=> dTDP-4-oxo-6-deoxy-D-glucose + H2O (R06513, EC 4.2.1.46). Catalysed by dTDP-glucose 4,6-dehydratase: rfbB (BTL_1142).
Step 3: dTDP-4-oxo-6-deoxy-D-glucose <=> dTDP-4-dehydro-beta-L-rhamnose (R06514, EC 5.1.3.13). Catalysed by dTDP-4-dehydrorhamnose 3,5-epimerase: rfbC (BTL_1144).
Step 4: dTDP-4-dehydro-beta-L-rhamnose => dTDP-L-rhamnose. dTDP-L-rhamnose + NADP+ <=> dTDP-4-dehydro-beta-L-rhamnose + NADPH + H+ (R02777, EC 1.1.1.133). Catalysed by dTDP-4-dehydrorhamnose reductase: rfbD (BTL_1145).

## GDP-6-deoxy-Tal biosynthesis, GDP-Man => GDP-6-deoxy-Tal (module M01019, complete in this genome)
Step 1: GDP-mannose => GDP-4-dehydro-6-deoxy-D-mannose. GDP-mannose <=> GDP-4-dehydro-6-deoxy-D-mannose + H2O (R00888, EC 4.2.1.47). Catalysed by GDPmannose 4,6-dehydratase: gmd (BTL_1022), gmd (BTL_3482).
Step 2: GDP-4-dehydro-6-deoxy-D-mannose => GDP-6-deoxy-D-talose. GDP-6-deoxy-D-talose + NAD+ <=> GDP-4-dehydro-6-deoxy-D-mannose + NADH + H+ (R03396, EC 1.1.1.135). Catalysed by GDP-6-deoxy-D-talose 4-dehydrogenase: BTL_1023, BTL_3480. Alternatively: GDP-6-deoxy-D-talose + NADP+ <=> GDP-4-dehydro-6-deoxy-D-mannose + NADPH + H+ (R03398, EC 1.1.1.135). Catalysed by GDP-6-deoxy-D-talose 4-dehydrogenase: BTL_1023, BTL_3480.

## CDP-Tyv biosynthesis, Glc-1P => CDP-Par => CDP-Tyv (module M01029, partly present)
Step 1: D-Glucose 1-phosphate <=> CDP-glucose. CTP + D-Glucose 1-phosphate <=> Diphosphate + CDP-glucose (R00956, EC 2.7.7.33). Catalysed by glucose-1-phosphate cytidylyltransferase: rfbF (BTL_4751).
Step 2: CDP-glucose => CDP-4-dehydro-6-deoxy-D-glucose. CDP-glucose <=> CDP-4-dehydro-6-deoxy-D-glucose + H2O (R02426, EC 4.2.1.45). Catalysed by CDP-glucose 4,6-dehydratase: rfbG (BTL_4750).
Step 3: CDP-4-dehydro-6-deoxy-D-glucose => CDP-4-dehydro-3,6-dideoxy-D-glucose. CDP-4-dehydro-3,6-dideoxy-D-glucose + NAD+ + H2O <=> CDP-4-dehydro-6-deoxy-D-glucose + NADH + H+ (R03391, EC 1.17.1.1). Catalysed by CDP-4-dehydro-6-deoxyglucose reductase, E3: BTL_2909; CDP-4-dehydro-6-deoxyglucose reductase, E1: ddhC (BTL_4749). Alternatively: CDP-4-dehydro-3,6-dideoxy-D-glucose + NADP+ + H2O <=> CDP-4-dehydro-6-deoxy-D-glucose + NADPH + H+ (R03392, EC 1.17.1.1). Catalysed by CDP-4-dehydro-6-deoxyglucose reductase, E3: BTL_2909; CDP-4-dehydro-6-deoxyglucose reductase, E1: ddhC.
Step 4: CDP-4-dehydro-3,6-dideoxy-D-glucose => CDP-3,6-dideoxy-D-glucose. Reaction R04265. No gene is listed for this step.
Step 5: CDP-3,6-dideoxy-D-glucose <=> CDP-3,6-dideoxy-D-mannose. Reaction R04266. No gene is listed for this step.

## Und-P-alpha-L-Ara4N biosynthesis, UDP-Glc => UDP-L-Ara4FN => Und-P-alpha-L-Ara4N (module M00761, partly present)
Step 1: UDP-glucose => UDP-glucuronate. UDP-glucose + H2O + 2 NAD+ <=> UDP-glucuronate + 2 NADH + 2 H+ (R00286, EC 1.1.1.22). Catalysed by UDPglucose 6-dehydrogenase: BTL_1335, BTL_5664.
Step 2: UDP-glucuronate => UDP-L-Ara4O. Reaction R07658. No gene is listed for this step.
Step 3: UDP-L-Ara4O => UDP-L-Ara4N. Reaction R07659. No gene is listed for this step.
Step 4: UDP-L-Ara4N => UDP-L-Ara4FN. Reaction R07660. No gene is listed for this step.
Step 5: UDP-L-Ara4FN => Undecaprenyl phosphate alpha-L-Ara4FN. UDP-L-Ara4FN + di-trans,poly-cis-Undecaprenyl phosphate <=> Undecaprenyl phosphate alpha-L-Ara4FN + UDP (R07661, EC 2.4.2.53). Catalysed by undecaprenyl-phosphate 4-deoxy-4-formamido-L-arabinose transferase: arnC (BTL_1867).
Step 6: Undecaprenyl phosphate alpha-L-Ara4FN => Undecaprenyl phosphate alpha-L-Ara4N. Undecaprenyl phosphate alpha-L-Ara4FN + H2O <=> Undecaprenyl phosphate alpha-L-Ara4N + Formate (R07662, EC 3.5.1.-). Catalysed by undecaprenyl phosphate-alpha-L-ara4FN deformylase: BTL_1864.

## GDP-DDmanHep biosynthesis, sedoheptulose-7P => GDP-DDmanHep (module M01028, partly present)
Step 1: Sedoheptulose 7-phosphate <=> D-glycero-alpha-D-manno-Heptose 7-phosphate (R09769, EC 5.3.1.28). Catalysed by D-sedoheptulose 7-phosphate isomerase: BTL_518.
Step 2: D-glycero-alpha-D-manno-Heptose 7-phosphate => D-glycero-alpha-D-manno-Heptose 1,7-bisphosphate. Reaction R09770. No gene is listed for this step.
Step 3: D-glycero-alpha-D-manno-Heptose 1,7-bisphosphate => D-glycero-alpha-D-manno-Heptose 1-phosphate. D-glycero-alpha-D-manno-Heptose 1,7-bisphosphate + H2O <=> D-glycero-alpha-D-manno-Heptose 1-phosphate + Orthophosphate (R09771, EC 3.1.3.83). Catalysed by D-glycero-D-manno-heptose 1,7-bisphosphate phosphatase: BTL_3117.
Step 4: D-glycero-alpha-D-manno-Heptose 1-phosphate => GDP-D-glycero-alpha-D-manno-heptose. Reaction R09772. No gene is listed for this step.

## Further reactions
- UDP-N-acetyl-alpha-D-glucosamine <=> UDP-N-acetyl-D-mannosamine (R00420, EC 5.1.3.14). Catalysed by UDP-N-acetylglucosamine 2-epimerase (non-hydrolysing): BTL_5459.
- D-Mannose 1-phosphate <=> GDP-mannose. GTP + D-Mannose 1-phosphate <=> Diphosphate + GDP-mannose (R00885, EC 2.7.7.13). Catalysed by mannose-1-phosphate guanylyltransferase / mannose-6-phosphate isomerase: BTL_1015, BTL_3177, BTL_5662.
- D-Glucose 1-phosphate <=> UDP-glucose. UTP + D-Glucose 1-phosphate <=> Diphosphate + UDP-glucose (R00289, EC 2.7.7.9). Catalysed by UTP--glucose-1-phosphate uridylyltransferase: galU (BTL_1055), galU (BTL_2303), galU (BTL_3489).
- N-Acetyl-alpha-D-glucosamine 1-phosphate => UDP-N-acetyl-alpha-D-glucosamine. UTP + N-Acetyl-alpha-D-glucosamine 1-phosphate <=> Diphosphate + UDP-N-acetyl-alpha-D-glucosamine (R00416, EC 2.7.7.23). Catalysed by bifunctional UDP-N-acetylglucosamine pyrophosphorylase / glucosamine-1-phosphate N-acetyltransferase: glmU (BTL_80).

## Modules complete in this genome
- CMP-KDO biosynthesis, ribulose-5P => CMP-KDO (M00063)
- ADP-LDmanHep biosynthesis, sedoheptulose-7P => ADP-LDmanHep (M00064)
- dTDP-L-Rha biosynthesis, Glc-1P => dTDP-L-Rha (M00793)
- GDP-6-deoxy-Tal biosynthesis, GDP-Man => GDP-6-deoxy-Tal (M01019)
